One subsystem of The Consensus Genome-Scale Metabolic Model of Yeast (hongzhonglu/digital_cell_course), a genome-scale metabolic model of Saccharomyces cerevisiae S288C: 104 reactions and 21 genes.

- 3-hexaprenyl-4,5-dihydroxybenzoic acid [cytoplasm] <=> 3-hexaprenyl-4,5-dihydroxybenzoic acid [mitochondrion]. 3-hexaprenyl-4,5-dihydroxybenzoate transport, no gene assigned. PMID 11583838. MetaNetX MNXR94863.
- ADP [cytoplasm] + ATP [mitochondrion] <=> ADP [mitochondrion] + ATP [cytoplasm]. ADP/ATP transporter, encoded by PET9 [YBL030C] or AAC3 [YBR085W] or AAC1 [YMR056C]. PMID 22672422, 7003152, 14998997. KEGG R00124; MetaNetX MNXR96123.
- citrate [cytoplasm] + phosphoenolpyruvate [mitochondrion] <=> citrate [mitochondrion] + phosphoenolpyruvate [cytoplasm]. citrate transport, encoded by CTP1 [YBR291C]. MetaNetX MNXR96754.
- (S)-malate [mitochondrion] + citrate [cytoplasm] <=> (S)-malate [cytoplasm] + citrate [mitochondrion]. citrate transport, encoded by CTP1 [YBR291C]. MetaNetX MNXR96753.
- (S)-malate [cytoplasm] + 2-oxoglutarate [mitochondrion] => (S)-malate [mitochondrion] + 2-oxoglutarate [cytoplasm]. oxoglutarate/malate exchange, encoded by ODC2 [YOR222W] or ODC1 [YPL134C]. PMID 16844075. MetaNetX MNXR95659.
- 2-oxoadipic acid [mitochondrion] + 2-oxoglutarate [cytoplasm] <=> 2-oxoadipic acid [cytoplasm] + 2-oxoglutarate [mitochondrion]. 2-oxoadipate and 2-oxoglutarate transport, encoded by ODC2 [YOR222W] or ODC1 [YPL134C]. PMID 16844075, 11013234. MetaNetX MNXR94819.
- CoA [cytoplasm] => CoA [mitochondrion]. coenzyme A transport, encoded by LEU5 [YHR002W]. PMID 11158296. MetaNetX MNXR96815.
- (R)-lactate [cytoplasm] + H+ [cytoplasm] => (R)-lactate [mitochondrion] + H+ [mitochondrion]. D-lactate transport, no gene assigned. PMID 14871487. MetaNetX MNXR97838.
- (R)-lactate [cytoplasm] + pyruvate [mitochondrion] <=> (R)-lactate [mitochondrion] + pyruvate [cytoplasm]. D-lactate/pyruvate antiport, no gene assigned. PMID 14871487. MetaNetX MNXR97839.
- GDP [mitochondrion] + GTP [cytoplasm] + H+ [cytoplasm] => GDP [cytoplasm] + GTP [mitochondrion] + H+ [mitochondrion]. GTP/GDP translocase, encoded by GGC1 [YDL198C]. PMID 14998997. MetaNetX MNXR100461.
- iron(2+) [cytoplasm] => iron(2+) [mitochondrion]. iron (II) transport, encoded by MRS3 [YJL133W] or MRS4 [YKR052C]. PMID 9660806. MetaNetX MNXR99505.
- isopentenyl diphosphate [cytoplasm] <=> isopentenyl diphosphate [mitochondrion]. isopentenyl diphosphate transport, no gene assigned. PMID 11583838. MetaNetX MNXR100876.
- L-glutamate [cytoplasm] => L-glutamate [mitochondrion]. L-glutamate transport, encoded by AGC1 [YPR021C]. PMID 14622413. MetaNetX MNXR100301.
- H+ [cytoplasm] + ornithine [mitochondrion] => H+ [mitochondrion] + ornithine [cytoplasm]. ornithine transport, encoded by ORT1 [YOR130C]. PMID 10428783. MetaNetX MNXR102225.
- pentaprenyl diphosphate [cytoplasm] <=> pentaprenyl diphosphate [mitochondrion]. pentaprenyl diphosphate transport, no gene assigned. PMID 11583838. MetaNetX MNXR102483.
- H+ [cytoplasm] + phosphate [cytoplasm] => H+ [mitochondrion] + phosphate [mitochondrion]. phosphate transport, encoded by PIC2 [YER053C] or MIR1 [YJR077C]. MetaNetX MNXR102872.
- fumarate [mitochondrion] + succinate [cytoplasm] => fumarate [cytoplasm] + succinate [mitochondrion]. succinate-fumarate transport, encoded by SFC1 [YJR095W]. PMID 9395087. MetaNetX MNXR104633.
- 7-phospho-2-dehydro-3-deoxy-D-arabino-heptonic acid [cytoplasm] <=> 7-phospho-2-dehydro-3-deoxy-D-arabino-heptonic acid [mitochondrion]. 2-dehydro-3-deoxy-D-arabino-heptonate7-phohsphate transport, no gene assigned. MetaNetX MNXR94782.
- 2-dehydropantoate [cytoplasm] <=> 2-dehydropantoate [mitochondrion]. 2-dehydropantoate transport, no gene assigned. MetaNetX MNXR94793.
- 2-isopropylmalate [cytoplasm] <=> 2-isopropylmalate [mitochondrion]. 2-isopropylmalate transport, encoded by OAC1 [YKL120W].
- 2-methylbutanol [cytoplasm] <=> 2-methylbutanol [mitochondrion]. 2-methyl-1-butanol transport, no gene assigned. MetaNetX MNXR94810.
- 2-methylbutanal [cytoplasm] <=> 2-methylbutanal [mitochondrion]. 2-methylbutanal transport, no gene assigned. MetaNetX MNXR94809.
- isobutyraldehyde [cytoplasm] <=> isobutyraldehyde [mitochondrion]. 2-methylpropanal transport, no gene assigned. MetaNetX MNXR94812.
- 2-oxobutanoate [cytoplasm] <=> 2-oxobutanoate [mitochondrion]. 2-oxobutanoate transporter, encoded by AQR1 [YNL065W] or JEN1 [YKL217W]. MetaNetX MNXR94814.
- 2-phenylethanol [mitochondrion] <=> 2-phenylethanol [cytoplasm]. 2-phenylethanol transport, no gene assigned. MetaNetX MNXR94828.
- (2S)-2-isopropyl-3-oxosuccinate [cytoplasm] <=> (2S)-2-isopropyl-3-oxosuccinate [mitochondrion]. 3-carboxy-4-methyl-2-oxopentanoate transport, no gene assigned. MetaNetX MNXR94859.
- (S)-3-methyl-2-oxopentanoate [cytoplasm] <=> (S)-3-methyl-2-oxopentanoate [mitochondrion]. 3-methyl-2-oxopentanoate transport, no gene assigned. MetaNetX MNXR94926.
- 3-methylbutanal [cytoplasm] <=> 3-methylbutanal [mitochondrion]. 3-methylbutanal transport, no gene assigned. MetaNetX MNXR137944. MetaNetX ID curated (PR #220)
- 3-hexaprenyl-4-hydroxybenzoic acid [cytoplasm] <=> 3-hexaprenyl-4-hydroxybenzoic acid [mitochondrion]. 3-octaprenyl-4-hydroxybenzoate transport, no gene assigned. MetaNetX MNXR94966.
- 4-aminobenzoate [cytoplasm] <=> 4-aminobenzoate [mitochondrion]. 4-aminobenzoate transport, no gene assigned. MetaNetX MNXR94995.
- 4-aminobutanal [cytoplasm] <=> 4-aminobutanal [mitochondrion]. 4-aminobutanal transport, no gene assigned. MetaNetX MNXR94992.
- gamma-aminobutyrate [cytoplasm] <=> gamma-aminobutyrate [mitochondrion]. 4-aminobutyrate transport, no gene assigned. MetaNetX MNXR94993.
- 4-hydroxy-2-oxoglutarate [cytoplasm] <=> 4-hydroxy-2-oxoglutarate [mitochondrion]. 4-hydroxy-2-oxoglutarate transport, no gene assigned. MetaNetX MNXR95001.
- 4-hydroxybenzoate [cytoplasm] <=> 4-hydroxybenzoate [mitochondrion]. 4-hydroxybenzoate transport, no gene assigned. MetaNetX MNXR95013.
- 5-aminolevulinate [cytoplasm] <=> 5-aminolevulinate [mitochondrion]. 5-aminolevulinate transport, no gene assigned. MetaNetX MNXR95062.
- acetaldehyde [mitochondrion] <=> acetaldehyde [cytoplasm]. acetaldehyde transport, no gene assigned. MetaNetX MNXR95212.
- adenine [cytoplasm] <=> adenine [mitochondrion]. adenine transport, no gene assigned. MetaNetX MNXR95445.
- adenosine 3',5'-bismonophosphate [cytoplasm] <=> adenosine 3',5'-bismonophosphate [mitochondrion]. adenosine 3',5'-bisphosphate transport, encoded by MRX21 [YPR011C]. MetaNetX MNXR102382.
- L-asparagine [cytoplasm] => L-asparagine [mitochondrion]. asparagine transport, encoded by GNP1 [YDR508C]. MetaNetX MNXR96069.
- CO2 [cytoplasm] <=> CO2 [mitochondrion]. CO2 transport, no gene assigned. MetaNetX MNXR96810.
- D-erythrose 4-phosphate [cytoplasm] <=> D-erythrose 4-phosphate [mitochondrion]. D-erythrose 4-phosphate transport, no gene assigned. MetaNetX MNXR97843.
- 7,8-dihydroneopterin [cytoplasm] <=> 7,8-dihydroneopterin [mitochondrion]. dhnpt transport, no gene assigned.
- dihydrofolic acid [cytoplasm] <=> dihydrofolic acid [mitochondrion]. dihydrofolate transport, no gene assigned. MetaNetX MNXR97404.
- 7,8-dihydropteroate [cytoplasm] <=> 7,8-dihydropteroate [mitochondrion]. dihydropteroate transport, no gene assigned. MetaNetX MNXR142733. MetaNetX ID curated (PR #220)
- dihydroxyacetone phosphate [mitochondrion] <=> dihydroxyacetone phosphate [cytoplasm]. dihydroxyacetone phosphate transport, no gene assigned. PMID 22672422. MetaNetX MNXR97366.
- ethanol [cytoplasm] <=> ethanol [mitochondrion]. ethanol transport, mitochondrial, no gene assigned. MetaNetX MNXR97980.
- farnesyl diphosphate [cytoplasm] <=> farnesyl diphosphate [mitochondrion]. farnesyl diphosphate transport, no gene assigned. MetaNetX MNXR99646.
- formate [mitochondrion] => formate [cytoplasm]. formate transport, no gene assigned. MetaNetX MNXR99620.
- glycerol 3-phosphate [cytoplasm] <=> glycerol 3-phosphate [mitochondrion]. glycerol-3-phosphate shuttle, no gene assigned. PMID 22672422. MetaNetX MNXR100308.
- L-glycine [cytoplasm] <=> L-glycine [mitochondrion]. glycine transport, encoded by YMC1 [YPR058W]. MetaNetX MNXR100371.
- glycolaldehyde [cytoplasm] <=> glycolaldehyde [mitochondrion]. glycoaldehyde transport, no gene assigned. MetaNetX MNXR100061.
- guanine [cytoplasm] <=> guanine [mitochondrion]. guanine transport, no gene assigned. MetaNetX MNXR100465.
- guanosine [cytoplasm] => guanosine [mitochondrion]. guanosine transport, no gene assigned. MetaNetX MNXR100433.
- 3-hydroxy-3-methylglutaryl-CoA [cytoplasm] <=> 3-hydroxy-3-methylglutaryl-CoA [mitochondrion]. hydroxymethylglutaryl-CoA transport, no gene assigned. MetaNetX MNXR100661.
- indol-3-ylacetaldehyde [cytoplasm] <=> indol-3-ylacetaldehyde [mitochondrion]. indole-3-acetaldehyde transport, no gene assigned. MetaNetX MNXR100791.
- indole-3-acetate [cytoplasm] <=> indole-3-acetate [mitochondrion]. indole-3-acetate transport, no gene assigned. MetaNetX MNXR100833.
- isoamylol [cytoplasm] <=> isoamylol [mitochondrion]. isoamyl alcohol transport, no gene assigned. MetaNetX MNXR100775.
- isobutanol [cytoplasm] <=> isobutanol [mitochondrion]. isobutyl alcohol transport, no gene assigned. MetaNetX MNXR100780.
- L-alanine [mitochondrion] => L-alanine [cytoplasm]. L-alanine transport, no gene assigned. MetaNetX MNXR95706.
- erythro-4-hydroxy-L-glutamic acid [cytoplasm] <=> erythro-4-hydroxy-L-glutamic acid [mitochondrion]. L-erythro-4-hydroxyglutamate transport, no gene assigned. MetaNetX MNXR97841.
- L-isoleucine [mitochondrion] => L-isoleucine [cytoplasm]. L-isoleucine transport, no gene assigned. MetaNetX MNXR100824.
- L-proline [cytoplasm] <=> L-proline [mitochondrion]. L-proline transport, no gene assigned. MetaNetX MNXR103213.
- L-methionine [mitochondrion] => L-methionine [cytoplasm]. methionine transport, encoded by GNP1 [YDR508C]. MetaNetX MNXR101493.
- ammonium [cytoplasm] <=> ammonium [mitochondrion]. NH3 transport, no gene assigned. MetaNetX MNXR101950.
- oxygen [cytoplasm] <=> oxygen [mitochondrion]. O2 transport, no gene assigned. MetaNetX MNXR102090.
- pantetheine 4'-phosphate [cytoplasm] <=> pantetheine 4'-phosphate [mitochondrion]. panthetheine 4'-phosphate transport, no gene assigned. MetaNetX MNXR102344.
- phenylacetaldehyde [cytoplasm] <=> phenylacetaldehyde [mitochondrion]. phenylacetaldehyde transport, no gene assigned. MetaNetX MNXR102312.
- L-phenylalanine [cytoplasm] => L-phenylalanine [mitochondrion]. phenylalanine transport, no gene assigned. MetaNetX MNXR102637.
- protoporphyrinogen [cytoplasm] <=> protoporphyrinogen [mitochondrion]. protoporphyrinogen IX transport, no gene assigned. MetaNetX MNXR103127.
- PRPP [cytoplasm] <=> PRPP [mitochondrion]. PRPP transport, no gene assigned. MetaNetX MNXR103216.
- diphosphate [cytoplasm] <=> diphosphate [mitochondrion]. pyrophosphate transport, no gene assigned. MetaNetX MNXR103112.
- quinolinate [cytoplasm] <=> quinolinate [mitochondrion]. quinolinate transport, no gene assigned. MetaNetX MNXR103401.
- riboflavin [cytoplasm] => riboflavin [mitochondrion]. riboflavin transport, no gene assigned. MetaNetX MNXR104033.
- S-adenosyl-L-homocysteine [cytoplasm] <=> S-adenosyl-L-homocysteine [mitochondrion]. S-adenosyl-L-homocysteine transport, no gene assigned. MetaNetX MNXR95626.
- L-serine [cytoplasm] <=> L-serine [mitochondrion]. serine transport, encoded by GNP1 [YDR508C]. MetaNetX MNXR104354.
- L-threonine [cytoplasm] => L-threonine [mitochondrion]. threonine transport, encoded by GNP1 [YDR508C]. MetaNetX MNXR104852.
- L-tryptophan [cytoplasm] => L-tryptophan [mitochondrion]. tryptophan transport, no gene assigned. MetaNetX MNXR104949.
- tryptophol [cytoplasm] <=> tryptophol [mitochondrion]. tryptophol transport, no gene assigned. MetaNetX MNXR100834.
- L-tyrosine [cytoplasm] => L-tyrosine [mitochondrion]. tyrosine transport, no gene assigned. MetaNetX MNXR105002.
- L-valine [cytoplasm] <=> L-valine [mitochondrion]. valine transport, no gene assigned. MetaNetX MNXR105190.
- H2O [cytoplasm] <=> H2O [mitochondrion]. water diffusion, no gene assigned. MetaNetX MNXR98641.
- H+ [cytoplasm] => H+ [mitochondrion]. proton leak, no gene assigned. PMID 22672422. MetaNetX MNXR100765.
- heme a [mitochondrion] <=> heme a [cytoplasm]. heme a transport, no gene assigned.
- N-acetyl-L-glutamate [cytoplasm] <=> N-acetyl-L-glutamate [mitochondrion]. N-acetyl-L-glutamate transport, no gene assigned. added after the Biolog update (PR #149); N-acetyl-L-glutamate_N Source
- H+ [cytoplasm] + nicotinate [cytoplasm] <=> H+ [mitochondrion] + nicotinate [mitochondrion]. nicotinate transport, no gene assigned. MetaNetX MNXR101858. added after Gapfilling (PR #185); seed:rxn12806; unknown transporter
- ATP [cytoplasm] + H2O [cytoplasm] + propionyl-CoA [cytoplasm] => ADP [mitochondrion] + H+ [mitochondrion] + phosphate [mitochondrion] + propionyl-CoA [mitochondrion]. propionyl-CoA transport, no gene assigned. MetaNetX MNXR106312. added after Gapfilling (PR #185); unknown transporter
- oleate [cytoplasm] <=> oleate [mitochondrion]. oleate transport, no gene assigned. MetaNetX MNXR99110. added after Gapfilling (PR #185); rhea:33655; unknown transporter
- L-glutamine [cytoplasm] <=> L-glutamine [mitochondrion]. L-glutamine transport, no gene assigned. MetaNetX MNXR100259. added after Gapfilling (PR #185); seed:rxn08625; unknown transporter
- O-acetyl-L-serine [cytoplasm] <=> O-acetyl-L-serine [mitochondrion]. O-acetyl-L-serine transport, no gene assigned. MetaNetX MNXR95416. added after Gapfilling (PR #185); rhea:29659;unknown transporter
- hydrogen sulfide [cytoplasm] <=> hydrogen sulfide [mitochondrion]. hydrogen sulfide transport, no gene assigned. MetaNetX MNXR100494. added after Gapfilling (PR #185); seed:rxn08689; unknown transporter
- H+ [cytoplasm] + L-cysteinylglycine [cytoplasm] <=> H+ [mitochondrion] + L-cysteinylglycine [mitochondrion]. L-cysteinylglycine transport, no gene assigned. MetaNetX MNXR97002. added after Gapfilling (PR #185); seed:rxn05529; unknown transporter
- thiosulfate [cytoplasm] <=> thiosulfate [mitochondrion]. thiosulfate transport, no gene assigned. MetaNetX MNXR104966. added after Gapfilling (PR #185); rhea:32807; unknown transporter
- sulphite [cytoplasm] <=> sulphite [mitochondrion]. sulphite transport, no gene assigned. MetaNetX MNXR104460. added after Gapfilling (PR #185); seed:rxn09260; unknown transporter
- ethyl hexanoate [mitochondrion] <=> ethyl hexanoate [cytoplasm]. ethyl hexanoate transport, mitochondrial, no gene assigned. added for FA ester pathways (PR #190)
- ethyl octanoate [mitochondrion] <=> ethyl octanoate [cytoplasm]. ethyl octanoate transport, mitochondrial, no gene assigned. added for FA ester pathways (PR #190)
- ethyl butanoate [mitochondrion] <=> ethyl butanoate [cytoplasm]. ethyl butanoate transport, mitochondrial, no gene assigned. added for FA ester pathways (PR #190)
- hexyl acetate [mitochondrion] => hexyl acetate [cytoplasm]. hexyl acetate transport, mitochondrial, no gene assigned. added for FA ester pathways (PR #190)
- ethyl decanoate [mitochondrion] => ethyl decanoate [cytoplasm]. ethyl decanoate transport, mitochondrial, no gene assigned. added for FA ester pathways (PR #190)
- ethyl acetate [mitochondrion] => ethyl acetate [cytoplasm]. ethyl acetate transport, mitochondrial, no gene assigned. added for FA ester pathways (PR #190)
- propanol [mitochondrion] <=> propanol [cytoplasm]. 1-propyl alcohol transport, mitochondrial, no gene assigned. added for FA ester pathways (PR #190)
- methionol [mitochondrion] <=> methionol [cytoplasm]. methionol transport, mitochondrial, no gene assigned. added for FA ester pathways (PR #190)
- tyrosol [mitochondrion] <=> tyrosol [cytoplasm]. tyrosol transport, mitochondrial, no gene assigned. added for FA ester pathways (PR #190)
- ethyl propionate [mitochondrion] <=> ethyl propionate [cytoplasm]. ethyl propionate transport, mitochondrial, no gene assigned. added for FA ester pathways (PR #190)
- H+ [cytoplasm] + polyphosphate [cytoplasm] <=> H+ [mitochondrion] + polyphosphate [mitochondrion]. polyphosphate transport, c-m, no gene assigned. Volatile esters and polyphosphate curation (PR #337)

Genes: ODC2, ODC1, PET9, AAC3, AAC1, CTP1, LEU5, GGC1, MRS3, MRS4, AGC1, ORT1, PIC2, MIR1, SFC1, OAC1, AQR1, JEN1, MRX21, GNP1, YMC1

Subsystem: Transport [c, m]